One subsystem of bin_009 (David-Lee86/min-com-choc), a genome-scale metabolic model of an organism or community that the file does not name: 3 reactions and 7 genes.

reaction | equation | compartment | EC | gene rule | PMID
RXN-19299 | β-nicotinate D-ribonucleotide + 5-hydroxybenzimidazole → 5-hydroxybenzimidazole ribotide phosphate + nicotinate + H+ | cytosol | - | bin_009_contig21_130154_131197_- | -
RXN-19303 | adenosylcobinamide-GDP + 5-hydroxybenzimidazole ribotide phosphate → Coα-[α-(5-hydroxybenzimidazolyl)]-Coβ-adenosylcobamide 5'-phosphate + GMP + H+ | cytosol | - | (bin_009_contig21_129619_130044_-) or (bin_009_contig21_129349_129609_-) | -
RXN-19320 | Coα-[α-(5-hydroxybenzimidazolyl)]-Coβ-adenosylcobamide 5'-phosphate + H2O → Coα-[α-(5-hydroxybenzimidazolyl)]-Coβ-adenosylcobamide + phosphate | cytosol | - | (bin_009_contig21_114384_114788_+) or (bin_009_contig6_32252_32923_-) or (bin_009_contig21_114698_114982_+) or (bin_009_contig21_121059_121502_-) | -

Subsystem: 5-hydroxybenzimidazolyl adenosylcobamide biosynthesis from adenosylcobinamide-GDP